formate assimilation into 5,10-methylenetetrahydrofolate in an organism or community that the file does not name
Subsystem of MGYG000317366.gff (ParkinsonLab/ChickenGIT_modeling), a genome-scale metabolic model of an organism or community that the file does not name. It holds 3 reactions and 2 genes.

1. Formate:tetrahydrofolate ligase (ADP-forming), EC 6.3.4.3
   ATP + Formate + Tetrahydrofolate -> Phosphate + ADP + 10-Formyltetrahydrofolate  (cytosol)
   Genes: MGYG000317366_13_18578_20233

2. 5,10-Methenyltetrahydrofolate 5-hydrolase(decyclizing), EC 3.5.4.9
   H2O + 5-10-Methenyltetrahydrofolate <-> H+ + 10-Formyltetrahydrofolate  (cytosol)
   Genes: MGYG000317366_25_12483_11656

3. 5,10-methylenetetrahydrofolate:NADP+ oxidoreductase, EC 1.5.1.5
   NADP + 5-10-Methylenetetrahydrofolate <-> NADPH + 5-10-Methenyltetrahydrofolate  (cytosol)
   Genes: MGYG000317366_25_12483_11656

Genes: MGYG000317366_13_18578_20233, MGYG000317366_25_12483_11656